One subsystem of The Consensus Genome-Scale Metabolic Model of Yeast (hongzhonglu/digital_cell_course), a genome-scale metabolic model of Saccharomyces cerevisiae S288C: 357 reactions and 28 genes (part 3 of 3).

- H2O + phosphatidylethanolamine (1-16:1, 2-18:1) → H+ + oleate + 1-acylglycerophosphoethanolamine (16:1) in the lipid particle. PE phospholipase A2 (1-16:1, 2-18:1), lipid particle (EC 3.1.1.3), encoded by TGL4. PMID 22345606.
- H2O + phosphatidylethanolamine (1-18:0, 2-16:1) → H+ + palmitoleate + 1-acylglycerophosphoethanolamine (18:0) in the lipid particle. PE phospholipase A2 (1-18:0, 2-16:1), lipid particle (EC 3.1.1.3), encoded by TGL4. PMID 22345606.
- oleoyl-CoA + 1-acylglycerophosphoethanolamine (18:0) → coenzyme A + phosphatidylethanolamine (1-18:0, 2-18:1) in the lipid particle. lysoPE (1-18:0) oleoyl-CoA acyltransferase, lipid particle (EC 3.1.1.3), encoded by TGL3. PMID 20016004.
- H2O + phosphatidylethanolamine (1-18:0, 2-18:1) → H+ + oleate + 1-acylglycerophosphoethanolamine (18:0) in the lipid particle. PE phospholipase A2 (1-18:0, 2-18:1), lipid particle (EC 3.1.1.3), encoded by TGL4. PMID 22345606.
- H2O + phosphatidylethanolamine (1-18:1, 2-16:1) → H+ + palmitoleate + 1-acylglycerophosphoethanolamine (18:1) in the lipid particle. PE phospholipase A2 (1-18:1, 2-16:1), lipid particle (EC 3.1.1.3), encoded by TGL4. PMID 22345606.
- oleoyl-CoA + 1-acylglycerophosphoethanolamine (18:1) → coenzyme A + phosphatidylethanolamine (1-18:1, 2-18:1) in the lipid particle. lysoPE (1-18:1) oleoyl-CoA acyltransferase, lipid particle (EC 3.1.1.3), encoded by TGL3. PMID 20016004.
- H2O + phosphatidylethanolamine (1-18:1, 2-18:1) → H+ + oleate + 1-acylglycerophosphoethanolamine (18:1) in the lipid particle. PE phospholipase A2 (1-18:1, 2-18:1), lipid particle (EC 3.1.1.3), encoded by TGL4. PMID 22345606.
- Acyl-CoA + 1-acyl-sn-glycerol 3-phosphate ⇌ coenzyme A + 1,2-diacyl-sn-glycerol 3-phosphate in the endoplasmic reticulum. acyl-CoA:sn-glycerol-3-phosphate 1-O-acyltransferase (EC 2.3.1.51), encoded by ICT1 or LOA1. added after new annotation (PR #142)
- D-glyceraldehyde + H2O + NAD ⇌ 2 H+ + NADH + D-Glycerate in the cytoplasm. D-Glyceraldehyde:NAD+ oxidoreductase (EC 1.2.1.3), encoded by HFD1. added after new annotation (PR #142)
- H2O + glycerol 2-phosphate(2-) → glycerol + phosphate in the cytoplasm. Glycerol-2-phosphate phosphohydrolase (EC 3.1.3.19), no gene assigned. added after the Biolog update (PR #149); rhea:13105;glycerol 2-phosphate(2-)_P Source
- H2O + glycerol 1-phosphate → glycerol + phosphate in the cytoplasm. glycerol-1-phosphate phosphohydrolase, encoded by GPP1 or GPP2. added after the Biolog update (PR #149); glycerol 1-phosphate_P Source
- phosphatidate (1-16:0, 2-16:1) + H2O → phosphate + diglyceride (1-16:0, 2-16:1) + 2 H+ in the vacuolar membrane. PA phosphatase (1-16:0, 2-16:1), vacuolar membrane (EC 3.1.3.4, 3.1.3.81), encoded by DPP1. PMID 22345606. model.S(1658,1044) curated (PR #222)
- H2O + phosphatidate (1-16:0, 2-18:1) → phosphate + diglyceride (1-16:0, 2-18:1) + 2 H+ in the vacuolar membrane. PA phosphatase (1-16:0, 2-18:1), vacuolar membrane (EC 3.1.3.4, 3.1.3.81), encoded by DPP1. PMID 22345606. model.S(1658,1045) curated (PR #222)
- H2O + phosphatidate (1-16:1, 2-16:1) → phosphate + diglyceride (1-16:1, 2-16:1) + 2 H+ in the vacuolar membrane. PA phosphatase (1-16:1, 2-16:1), vacuolar membrane (EC 3.1.3.4, 3.1.3.81), encoded by DPP1. PMID 22345606. model.S(1658,1046) curated (PR #222)
- H2O + phosphatidate (1-16:1, 2-18:1) → phosphate + diglyceride (1-16:1, 2-18:1) + 2 H+ in the vacuolar membrane. PA phosphatase (1-16:1, 2-18:1), vacuolar membrane (EC 3.1.3.4, 3.1.3.81), encoded by DPP1. PMID 22345606. model.S(1658,1047) curated (PR #222)
- H2O + phosphatidate (1-18:0, 2-16:1) → phosphate + diglyceride (1-18:0, 2-16:1) + 2 H+ in the vacuolar membrane. PA phosphatase (1-18:0, 2-16:1), vacuolar membrane (EC 3.1.3.4, 3.1.3.81), encoded by DPP1. PMID 22345606. model.S(1658,1048) curated (PR #222)
- H2O + phosphatidate (1-18:0, 2-18:1) → phosphate + diglyceride (1-18:0, 2-18:1) + 2 H+ in the vacuolar membrane. PA phosphatase (1-18:0, 2-18:1), vacuolar membrane (EC 3.1.3.4, 3.1.3.81), encoded by DPP1. PMID 22345606. model.S(1658,1049) curated (PR #222)
- H2O + phosphatidate (1-18:1, 2-16:1) → phosphate + diglyceride (1-18:1, 2-16:1) + 2 H+ in the vacuolar membrane. PA phosphatase (1-18:1, 2-16:1), vacuolar membrane (EC 3.1.3.4, 3.1.3.81), encoded by DPP1. PMID 22345606. model.S(1658,1050) curated (PR #222)
- H2O + phosphatidate (1-18:1, 2-18:1) → phosphate + diglyceride (1-18:1, 2-18:1) + 2 H+ in the vacuolar membrane. PA phosphatase (1-18:1, 2-18:1), vacuolar membrane (EC 3.1.3.4, 3.1.3.81), encoded by DPP1. PMID 22345606. model.S(1658,1051) curated (PR #222)
- phosphatidate (1-16:0, 2-16:1) + H2O → phosphate + diglyceride (1-16:0, 2-16:1) + 2 H+ in the Golgi membrane. PA phosphatase (1-16:0, 2-16:1), Golgi membrane (EC 3.1.3.-, 3.1.3.4), encoded by LPP1. PMID 22345606. model.S(1640,1052) curated (PR #222)
- H2O + phosphatidate (1-16:0, 2-18:1) → phosphate + diglyceride (1-16:0, 2-18:1) + 2 H+ in the Golgi membrane. PA phosphatase (1-16:0, 2-18:1), Golgi membrane (EC 3.1.3.-, 3.1.3.4), encoded by LPP1. PMID 22345606. model.S(1640,1053) curated (PR #222)
- H2O + phosphatidate (1-16:1, 2-16:1) → phosphate + diglyceride (1-16:1, 2-16:1) + 2 H+ in the Golgi membrane. PA phosphatase (1-16:1, 2-16:1), Golgi membrane (EC 3.1.3.-, 3.1.3.4), encoded by LPP1. PMID 22345606. model.S(1640,1054) curated (PR #222)
- H2O + phosphatidate (1-16:1, 2-18:1) → phosphate + diglyceride (1-16:1, 2-18:1) + 2 H+ in the Golgi membrane. PA phosphatase (1-16:1, 2-18:1), Golgi membrane (EC 3.1.3.-, 3.1.3.4), encoded by LPP1. PMID 22345606. model.S(1640,1055) curated (PR #222)
- H2O + phosphatidate (1-18:0, 2-16:1) → phosphate + diglyceride (1-18:0, 2-16:1) + 2 H+ in the Golgi membrane. PA phosphatase (1-18:0, 2-16:1), Golgi membrane (EC 3.1.3.-, 3.1.3.4), encoded by LPP1. PMID 22345606. model.S(1640,1056) curated (PR #222)
- H2O + phosphatidate (1-18:0, 2-18:1) → phosphate + diglyceride (1-18:0, 2-18:1) + 2 H+ in the Golgi membrane. PA phosphatase (1-18:0, 2-18:1), Golgi membrane (EC 3.1.3.-, 3.1.3.4), encoded by LPP1. PMID 22345606. model.S(1640,1057) curated (PR #222)
- H2O + phosphatidate (1-18:1, 2-16:1) → phosphate + diglyceride (1-18:1, 2-16:1) + 2 H+ in the Golgi membrane. PA phosphatase (1-18:1, 2-16:1), Golgi membrane (EC 3.1.3.-, 3.1.3.4), encoded by LPP1. PMID 22345606. model.S(1640,1058) curated (PR #222)
- H2O + phosphatidate (1-18:1, 2-18:1) → phosphate + diglyceride (1-18:1, 2-18:1) + 2 H+ in the Golgi membrane. PA phosphatase (1-18:1, 2-18:1), Golgi membrane (EC 3.1.3.-, 3.1.3.4), encoded by LPP1. PMID 22345606. model.S(1640,1059) curated (PR #222)
- palmitoyl-CoA + diglyceride (1-16:0, 2-16:1) → coenzyme A + triglyceride (1-16:0, 2-16:1, 3-16:0) in the lipid particle. diacylglycerol acyltransferase (1-16:0, 2-16:1, 3-16:0), lipid particle (EC 2.3.1.20, 2.3.1.22), encoded by DGA1. PMID 22345606.
- triglyceride (1-16:0, 2-16:1, 3-16:0) + H2O → H+ + palmitate + diglyceride (1-16:0, 2-16:1) in the lipid particle. TAG lipase (1-16:0, 2-16:1, 3-16:0), lipid particle (EC 3.1.1.-, 3.1.1.3), encoded by LDH1 or TGL4 or TGL3 or TGL5 or ATG15. PMID 22345606.
- palmitoleoyl-CoA(4-) + diglyceride (1-16:0, 2-16:1) → coenzyme A + triglyceride (1-16:0, 2-16:1, 3-16:1) in the lipid particle. diacylglycerol acyltransferase (1-16:0, 2-16:1, 3-16:1), lipid particle (EC 2.3.1.20, 2.3.1.22), encoded by DGA1. PMID 22345606.
- triglyceride (1-16:0, 2-16:1, 3-16:1) + H2O → H+ + palmitoleate + diglyceride (1-16:0, 2-16:1) in the lipid particle. TAG lipase (1-16:0, 2-16:1, 3-16:1), lipid particle (EC 3.1.1.-, 3.1.1.3), encoded by LDH1 or TGL4 or TGL3 or TGL5. PMID 22345606.
- stearoyl-CoA + diglyceride (1-16:0, 2-16:1) → coenzyme A + triglyceride (1-16:0, 2-16:1, 3-18:0) in the lipid particle. diacylglycerol acyltransferase (1-16:0, 2-16:1, 3-18:0), lipid particle (EC 2.3.1.20, 2.3.1.22), encoded by DGA1. PMID 22345606.
- triglyceride (1-16:0, 2-16:1, 3-18:0) + H2O → H+ + stearate + diglyceride (1-16:0, 2-16:1) in the lipid particle. TAG lipase (1-16:0, 2-16:1, 3-18:0), lipid particle (EC 3.1.1.-, 3.1.1.3), encoded by LDH1 or TGL4 or TGL3 or TGL5. PMID 22345606.
- oleoyl-CoA + diglyceride (1-16:0, 2-16:1) → coenzyme A + triglyceride (1-16:0, 2-16:1, 3-18:1) in the lipid particle. diacylglycerol acyltransferase (1-16:0, 2-16:1, 3-18:1), lipid particle (EC 2.3.1.20, 2.3.1.22), encoded by DGA1. PMID 22345606.
- triglyceride (1-16:0, 2-16:1, 3-18:1) + H2O → H+ + oleate + diglyceride (1-16:0, 2-16:1) in the lipid particle. TAG lipase (1-16:0, 2-16:1, 3-18:1), lipid particle (EC 3.1.1.-, 3.1.1.3), encoded by LDH1 or TGL4 or TGL3 or TGL5. PMID 22345606.
- diglyceride (1-16:0, 2-16:1) + H2O → H+ + palmitoleate + 1-monoglyceride (16:0) in the lipid particle. DAG lipase (1-16:0, 2-16:1), lipid particle (EC 3.1.1.3), encoded by TGL3. PMID 22345606.
- H2O + 1-monoglyceride (16:0) → H+ + palmitate + glycerol in the lipid particle. MAG lipase (1-16:0), lipid particle (EC 3.1.1.23), encoded by YJU3. PMID 22345606.
- palmitoyl-CoA + diglyceride (1-16:0, 2-18:1) → coenzyme A + triglyceride (1-16:0, 2-18:1, 3-16:0) in the lipid particle. diacylglycerol acyltransferase (1-16:0, 2-18:1, 3-16:0), lipid particle (EC 2.3.1.20, 2.3.1.22), encoded by DGA1. PMID 22345606.
- triglyceride (1-16:0, 2-18:1, 3-16:0) + H2O → H+ + palmitate + diglyceride (1-16:0, 2-18:1) in the lipid particle. TAG lipase (1-16:0, 2-18:1, 3-16:0), lipid particle (EC 3.1.1.-, 3.1.1.3), encoded by LDH1 or TGL4 or TGL3 or TGL5. PMID 22345606.
- palmitoleoyl-CoA(4-) + diglyceride (1-16:0, 2-18:1) → coenzyme A + triglyceride (1-16:0, 2-18:1, 3-16:1) in the lipid particle. diacylglycerol acyltransferase (1-16:0, 2-18:1, 3-16:1), lipid particle (EC 2.3.1.20, 2.3.1.22), encoded by DGA1. PMID 22345606.
- triglyceride (1-16:0, 2-18:1, 3-16:1) + H2O → H+ + palmitoleate + diglyceride (1-16:0, 2-18:1) in the lipid particle. TAG lipase (1-16:0, 2-18:1, 3-16:1), lipid particle (EC 3.1.1.-, 3.1.1.3), encoded by LDH1 or TGL4 or TGL3 or TGL5. PMID 22345606.
- stearoyl-CoA + diglyceride (1-16:0, 2-18:1) → coenzyme A + triglyceride (1-16:0, 2-18:1, 3-18:0) in the lipid particle. diacylglycerol acyltransferase (1-16:0, 2-18:1, 3-18:0), lipid particle (EC 2.3.1.20, 2.3.1.22), encoded by DGA1. PMID 22345606.
- triglyceride (1-16:0, 2-18:1, 3-18:0) + H2O → H+ + stearate + diglyceride (1-16:0, 2-18:1) in the lipid particle. TAG lipase (1-16:0, 2-18:1, 3-18:0), lipid particle (EC 3.1.1.-, 3.1.1.3), encoded by LDH1 or TGL4 or TGL3 or TGL5. PMID 22345606.
- oleoyl-CoA + diglyceride (1-16:0, 2-18:1) → coenzyme A + triglyceride (1-16:0, 2-18:1, 3-18:1) in the lipid particle. diacylglycerol acyltransferase (1-16:0, 2-18:1, 3-18:1), lipid particle (EC 2.3.1.20, 2.3.1.22), encoded by DGA1. PMID 22345606.
- triglyceride (1-16:0, 2-18:1, 3-18:1) + H2O → H+ + oleate + diglyceride (1-16:0, 2-18:1) in the lipid particle. TAG lipase (1-16:0, 2-18:1, 3-18:1), lipid particle (EC 3.1.1.-, 3.1.1.3), encoded by LDH1 or TGL4 or TGL3 or TGL5. PMID 22345606.
- diglyceride (1-16:0, 2-18:1) + H2O → H+ + oleate + 1-monoglyceride (16:0) in the lipid particle. DAG lipase (1-16:0, 2-18:1), lipid particle (EC 3.1.1.3), encoded by TGL3. PMID 22345606.
- palmitoyl-CoA + diglyceride (1-16:1, 2-16:1) → coenzyme A + triglyceride (1-16:1, 2-16:1, 3-16:0) in the lipid particle. diacylglycerol acyltransferase (1-16:1, 2-16:1, 3-16:0), lipid particle (EC 2.3.1.20, 2.3.1.22), encoded by DGA1. PMID 22345606.
- triglyceride (1-16:1, 2-16:1, 3-16:0) + H2O → H+ + palmitate + diglyceride (1-16:1, 2-16:1) in the lipid particle. TAG lipase (1-16:1, 2-16:1, 3-16:0), lipid particle (EC 3.1.1.-, 3.1.1.3), encoded by LDH1 or TGL4 or TGL3 or TGL5. PMID 22345606.
- palmitoleoyl-CoA(4-) + diglyceride (1-16:1, 2-16:1) → coenzyme A + triglyceride (1-16:1, 2-16:1, 3-16:1) in the lipid particle. diacylglycerol acyltransferase (1-16:1, 2-16:1, 3-16:1), lipid particle (EC 2.3.1.20, 2.3.1.22), encoded by DGA1. PMID 22345606.
- triglyceride (1-16:1, 2-16:1, 3-16:1) + H2O → H+ + palmitoleate + diglyceride (1-16:1, 2-16:1) in the lipid particle. TAG lipase (1-16:1, 2-16:1, 3-16:1), lipid particle (EC 3.1.1.-, 3.1.1.3), encoded by LDH1 or TGL4 or TGL3 or TGL5. PMID 22345606.
- stearoyl-CoA + diglyceride (1-16:1, 2-16:1) → coenzyme A + triglyceride (1-16:1, 2-16:1, 3-18:0) in the lipid particle. diacylglycerol acyltransferase (1-16:1, 2-16:1, 3-18:0), lipid particle (EC 2.3.1.20, 2.3.1.22), encoded by DGA1. PMID 22345606.
- triglyceride (1-16:1, 2-16:1, 3-18:0) + H2O → H+ + stearate + diglyceride (1-16:1, 2-16:1) in the lipid particle. TAG lipase (1-16:1, 2-16:1, 3-18:0), lipid particle (EC 3.1.1.-, 3.1.1.3), encoded by LDH1 or TGL4 or TGL3 or TGL5. PMID 22345606.
- oleoyl-CoA + diglyceride (1-16:1, 2-16:1) → coenzyme A + triglyceride (1-16:1, 2-16:1, 3-18:1) in the lipid particle. diacylglycerol acyltransferase (1-16:1, 2-16:1, 3-18:1), lipid particle (EC 2.3.1.20, 2.3.1.22), encoded by DGA1. PMID 22345606.
- triglyceride (1-16:1, 2-16:1, 3-18:1) + H2O → H+ + oleate + diglyceride (1-16:1, 2-16:1) in the lipid particle. TAG lipase (1-16:1, 2-16:1, 3-18:1), lipid particle (EC 3.1.1.-, 3.1.1.3), encoded by LDH1 or TGL4 or TGL3 or TGL5. PMID 22345606.
- diglyceride (1-16:1, 2-16:1) + H2O → H+ + palmitoleate + 1-monoglyceride (16:1) in the lipid particle. DAG lipase (1-16:1, 2-16:1), lipid particle (EC 3.1.1.3), encoded by ATG15 or TGL3. PMID 22345606.
- H2O + 1-monoglyceride (16:1) → H+ + palmitoleate + glycerol in the lipid particle. MAG lipase (1-16:1), lipid particle (EC 3.1.1.23), encoded by YJU3. PMID 22345606.
- palmitoyl-CoA + diglyceride (1-16:1, 2-18:1) → coenzyme A + triglyceride (1-16:1, 2-18:1, 3-16:0) in the lipid particle. diacylglycerol acyltransferase (1-16:1, 2-18:1, 3-16:0), lipid particle (EC 2.3.1.20, 2.3.1.22), encoded by DGA1. PMID 22345606.
- triglyceride (1-16:1, 2-18:1, 3-16:0) + H2O → H+ + palmitate + diglyceride (1-16:1, 2-18:1) in the lipid particle. TAG lipase (1-16:1, 2-18:1, 3-16:0), lipid particle (EC 3.1.1.-, 3.1.1.3), encoded by LDH1 or TGL4 or TGL3 or TGL5. PMID 22345606.
- palmitoleoyl-CoA(4-) + diglyceride (1-16:1, 2-18:1) → coenzyme A + triglyceride (1-16:1, 2-18:1, 3-16:1) in the lipid particle. diacylglycerol acyltransferase (1-16:1, 2-18:1, 3-16:1), lipid particle (EC 2.3.1.20, 2.3.1.22), encoded by DGA1. PMID 22345606.
- triglyceride (1-16:1, 2-18:1, 3-16:1) + H2O → H+ + palmitoleate + diglyceride (1-16:1, 2-18:1) in the lipid particle. TAG lipase (1-16:1, 2-18:1, 3-16:1), lipid particle (EC 3.1.1.-, 3.1.1.3), encoded by LDH1 or TGL4 or TGL3 or TGL5. PMID 22345606.
- stearoyl-CoA + diglyceride (1-16:1, 2-18:1) → coenzyme A + triglyceride (1-16:1, 2-18:1, 3-18:0) in the lipid particle. diacylglycerol acyltransferase (1-16:1, 2-18:1, 3-18:0), lipid particle (EC 2.3.1.20, 2.3.1.22), encoded by DGA1. PMID 22345606.
- triglyceride (1-16:1, 2-18:1, 3-18:0) + H2O → H+ + stearate + diglyceride (1-16:1, 2-18:1) in the lipid particle. TAG lipase (1-16:1, 2-18:1, 3-18:0), lipid particle (EC 3.1.1.-, 3.1.1.3), encoded by LDH1 or TGL4 or TGL3 or TGL5. PMID 22345606.
- oleoyl-CoA + diglyceride (1-16:1, 2-18:1) → coenzyme A + triglyceride (1-16:1, 2-18:1, 3-18:1) in the lipid particle. diacylglycerol acyltransferase (1-16:1, 2-18:1, 3-18:1), lipid particle (EC 2.3.1.20, 2.3.1.22), encoded by DGA1. PMID 22345606.
- triglyceride (1-16:1, 2-18:1, 3-18:1) + H2O → H+ + oleate + diglyceride (1-16:1, 2-18:1) in the lipid particle. TAG lipase (1-16:1, 2-18:1, 3-18:1), lipid particle (EC 3.1.1.-, 3.1.1.3), encoded by LDH1 or TGL4 or TGL3 or TGL5. PMID 22345606.
- diglyceride (1-16:1, 2-18:1) + H2O → H+ + oleate + 1-monoglyceride (16:1) in the lipid particle. DAG lipase (1-16:1, 2-18:1), lipid particle (EC 3.1.1.3), encoded by TGL3. PMID 22345606.
- palmitoyl-CoA + diglyceride (1-18:0, 2-16:1) → coenzyme A + triglyceride (1-18:0, 2-16:1, 3-16:0) in the lipid particle. diacylglycerol acyltransferase (1-18:0, 2-16:1, 3-16:0), lipid particle (EC 2.3.1.20, 2.3.1.22), encoded by DGA1. PMID 22345606.
- triglyceride (1-18:0, 2-16:1, 3-16:0) + H2O → H+ + palmitate + diglyceride (1-18:0, 2-16:1) in the lipid particle. TAG lipase (1-18:0, 2-16:1, 3-16:0), lipid particle (EC 3.1.1.-, 3.1.1.3), encoded by LDH1 or TGL4 or TGL3 or TGL5. PMID 22345606.
- palmitoleoyl-CoA(4-) + diglyceride (1-18:0, 2-16:1) → coenzyme A + triglyceride (1-18:0, 2-16:1, 3-16:1) in the lipid particle. diacylglycerol acyltransferase (1-18:0, 2-16:1, 3-16:1), lipid particle (EC 2.3.1.20, 2.3.1.22), encoded by DGA1. PMID 22345606.
- triglyceride (1-18:0, 2-16:1, 3-16:1) + H2O → H+ + palmitoleate + diglyceride (1-18:0, 2-16:1) in the lipid particle. TAG lipase (1-18:0, 2-16:1, 3-16:1), lipid particle (EC 3.1.1.-, 3.1.1.3), encoded by LDH1 or TGL4 or TGL3 or TGL5. PMID 22345606.
- stearoyl-CoA + diglyceride (1-18:0, 2-16:1) → coenzyme A + triglyceride (1-18:0, 2-16:1, 3-18:0) in the lipid particle. diacylglycerol acyltransferase (1-18:0, 2-16:1, 3-18:0), lipid particle (EC 2.3.1.20, 2.3.1.22), encoded by DGA1. PMID 22345606.
- triglyceride (1-18:0, 2-16:1, 3-18:0) + H2O → H+ + stearate + diglyceride (1-18:0, 2-16:1) in the lipid particle. TAG lipase (1-18:0, 2-16:1, 3-18:0), lipid particle (EC 3.1.1.-, 3.1.1.3), encoded by LDH1 or TGL4 or TGL3 or TGL5. PMID 22345606.
- oleoyl-CoA + diglyceride (1-18:0, 2-16:1) → coenzyme A + triglyceride (1-18:0, 2-16:1, 3-18:1) in the lipid particle. diacylglycerol acyltransferase (1-18:0, 2-16:1, 3-18:1), lipid particle (EC 2.3.1.20, 2.3.1.22), encoded by DGA1. PMID 22345606.
- triglyceride (1-18:0, 2-16:1, 3-18:1) + H2O → H+ + oleate + diglyceride (1-18:0, 2-16:1) in the lipid particle. TAG lipase (1-18:0, 2-16:1, 3-18:1), lipid particle (EC 3.1.1.-, 3.1.1.3), encoded by LDH1 or TGL4 or TGL3 or TGL5. PMID 22345606.
- diglyceride (1-18:0, 2-16:1) + H2O → H+ + palmitoleate + 1-monoglyceride (18:0) in the lipid particle. DAG lipase (1-18:0, 2-16:1), lipid particle (EC 3.1.1.3), encoded by TGL3. PMID 22345606.
- H2O + 1-monoglyceride (18:0) → H+ + stearate + glycerol in the lipid particle. MAG lipase (1-18:0), lipid particle (EC 3.1.1.23), encoded by YJU3. PMID 22345606.
- palmitoyl-CoA + diglyceride (1-18:0, 2-18:1) → coenzyme A + triglyceride (1-18:0, 2-18:1, 3-16:0) in the lipid particle. diacylglycerol acyltransferase (1-18:0, 2-18:1, 3-16:0), lipid particle (EC 2.3.1.20, 2.3.1.22), encoded by DGA1. PMID 22345606.
- triglyceride (1-18:0, 2-18:1, 3-16:0) + H2O → H+ + palmitate + diglyceride (1-18:0, 2-18:1) in the lipid particle. TAG lipase (1-18:0, 2-18:1, 3-16:0), lipid particle (EC 3.1.1.-, 3.1.1.3), encoded by LDH1 or TGL4 or TGL3 or TGL5. PMID 22345606.
- palmitoleoyl-CoA(4-) + diglyceride (1-18:0, 2-18:1) → coenzyme A + triglyceride (1-18:0, 2-18:1, 3-16:1) in the lipid particle. diacylglycerol acyltransferase (1-18:0, 2-18:1, 3-16:1), lipid particle (EC 2.3.1.20, 2.3.1.22), encoded by DGA1. PMID 22345606.
- triglyceride (1-18:0, 2-18:1, 3-16:1) + H2O → H+ + palmitoleate + diglyceride (1-18:0, 2-18:1) in the lipid particle. TAG lipase (1-18:0, 2-18:1, 3-16:1), lipid particle (EC 3.1.1.-, 3.1.1.3), encoded by LDH1 or TGL4 or TGL3 or TGL5. PMID 22345606.
- stearoyl-CoA + diglyceride (1-18:0, 2-18:1) → coenzyme A + triglyceride (1-18:0, 2-18:1, 3-18:0) in the lipid particle. diacylglycerol acyltransferase (1-18:0, 2-18:1, 3-18:0), lipid particle (EC 2.3.1.20, 2.3.1.22), encoded by DGA1. PMID 22345606.
- triglyceride (1-18:0, 2-18:1, 3-18:0) + H2O → H+ + stearate + diglyceride (1-18:0, 2-18:1) in the lipid particle. TAG lipase (1-18:0, 2-18:1, 3-18:0), lipid particle (EC 3.1.1.-, 3.1.1.3), encoded by LDH1 or TGL4 or TGL3 or TGL5. PMID 22345606.
- oleoyl-CoA + diglyceride (1-18:0, 2-18:1) → coenzyme A + triglyceride (1-18:0, 2-18:1, 3-18:1) in the lipid particle. diacylglycerol acyltransferase (1-18:0, 2-18:1, 3-18:1), lipid particle (EC 2.3.1.20, 2.3.1.22), encoded by DGA1. PMID 22345606.
- triglyceride (1-18:0, 2-18:1, 3-18:1) + H2O → H+ + oleate + diglyceride (1-18:0, 2-18:1) in the lipid particle. TAG lipase (1-18:0, 2-18:1, 3-18:1), lipid particle (EC 3.1.1.-, 3.1.1.3), encoded by LDH1 or TGL4 or TGL3 or TGL5. PMID 22345606.
- diglyceride (1-18:0, 2-18:1) + H2O → H+ + oleate + 1-monoglyceride (18:0) in the lipid particle. DAG lipase (1-18:0, 2-18:1), lipid particle (EC 3.1.1.3), encoded by TGL3. PMID 22345606.
- palmitoyl-CoA + diglyceride (1-18:1, 2-16:1) → coenzyme A + triglyceride (1-18:1, 2-16:1, 3-16:0) in the lipid particle. diacylglycerol acyltransferase (1-18:1, 2-16:1, 3-16:0), lipid particle (EC 2.3.1.20, 2.3.1.22), encoded by DGA1. PMID 22345606.
- triglyceride (1-18:1, 2-16:1, 3-16:0) + H2O → H+ + palmitate + diglyceride (1-18:1, 2-16:1) in the lipid particle. TAG lipase (1-18:1, 2-16:1, 3-16:0), lipid particle (EC 3.1.1.-, 3.1.1.3), encoded by LDH1 or TGL4 or TGL3 or TGL5. PMID 22345606.
- palmitoleoyl-CoA(4-) + diglyceride (1-18:1, 2-16:1) → coenzyme A + triglyceride (1-18:1, 2-16:1, 3-16:1) in the lipid particle. diacylglycerol acyltransferase (1-18:1, 2-16:1, 3-16:1), lipid particle (EC 2.3.1.20, 2.3.1.22), encoded by DGA1. PMID 22345606.
- triglyceride (1-18:1, 2-16:1, 3-16:1) + H2O → H+ + palmitoleate + diglyceride (1-18:1, 2-16:1) in the lipid particle. TAG lipase (1-18:1, 2-16:1, 3-16:1), lipid particle (EC 3.1.1.-, 3.1.1.3), encoded by LDH1 or TGL4 or TGL3 or TGL5. PMID 22345606.
- stearoyl-CoA + diglyceride (1-18:1, 2-16:1) → coenzyme A + triglyceride (1-18:1, 2-16:1, 3-18:0) in the lipid particle. diacylglycerol acyltransferase (1-18:1, 2-16:1, 3-18:0), lipid particle (EC 2.3.1.20, 2.3.1.22), encoded by DGA1. PMID 22345606.
- triglyceride (1-18:1, 2-16:1, 3-18:0) + H2O → H+ + stearate + diglyceride (1-18:1, 2-16:1) in the lipid particle. TAG lipase (1-18:1, 2-16:1, 3-18:0), lipid particle (EC 3.1.1.-, 3.1.1.3), encoded by LDH1 or TGL4 or TGL3 or TGL5. PMID 22345606.
- oleoyl-CoA + diglyceride (1-18:1, 2-16:1) → coenzyme A + triglyceride (1-18:1, 2-16:1, 3-18:1) in the lipid particle. diacylglycerol acyltransferase (1-18:1, 2-16:1, 3-18:1), lipid particle (EC 2.3.1.20, 2.3.1.22), encoded by DGA1. PMID 22345606.
- triglyceride (1-18:1, 2-16:1, 3-18:1) + H2O → H+ + oleate + diglyceride (1-18:1, 2-16:1) in the lipid particle. TAG lipase (1-18:1, 2-16:1, 3-18:1), lipid particle (EC 3.1.1.-, 3.1.1.3), encoded by LDH1 or TGL4 or TGL3 or TGL5. PMID 22345606.
- diglyceride (1-18:1, 2-16:1) + H2O → H+ + palmitoleate + 1-monoglyceride (18:1) in the lipid particle. DAG lipase (1-18:1, 2-16:1), lipid particle (EC 3.1.1.3), encoded by TGL3. PMID 22345606.
- H2O + 1-monoglyceride (18:1) → H+ + oleate + glycerol in the lipid particle. MAG lipase (1-18:1), lipid particle (EC 3.1.1.23), encoded by YJU3. PMID 22345606.
- palmitoyl-CoA + diglyceride (1-18:1, 2-18:1) → coenzyme A + triglyceride (1-18:1, 2-18:1, 3-16:0) in the lipid particle. diacylglycerol acyltransferase (1-18:1, 2-18:1, 3-16:0), lipid particle (EC 2.3.1.20, 2.3.1.22), encoded by DGA1. PMID 22345606.
- triglyceride (1-18:1, 2-18:1, 3-16:0) + H2O → H+ + palmitate + diglyceride (1-18:1, 2-18:1) in the lipid particle. TAG lipase (1-18:1, 2-18:1, 3-16:0), lipid particle (EC 3.1.1.-, 3.1.1.3), encoded by LDH1 or TGL4 or TGL3 or TGL5. PMID 22345606.
- palmitoleoyl-CoA(4-) + diglyceride (1-18:1, 2-18:1) → coenzyme A + triglyceride (1-18:1, 2-18:1, 3-16:1) in the lipid particle. diacylglycerol acyltransferase (1-18:1, 2-18:1, 3-16:1), lipid particle (EC 2.3.1.20, 2.3.1.22), encoded by DGA1. PMID 22345606.
- triglyceride (1-18:1, 2-18:1, 3-16:1) + H2O → H+ + palmitoleate + diglyceride (1-18:1, 2-18:1) in the lipid particle. TAG lipase (1-18:1, 2-18:1, 3-16:1), lipid particle (EC 3.1.1.-, 3.1.1.3), encoded by LDH1 or TGL4 or TGL3 or TGL5. PMID 22345606.
- stearoyl-CoA + diglyceride (1-18:1, 2-18:1) → coenzyme A + triglyceride (1-18:1, 2-18:1, 3-18:0) in the lipid particle. diacylglycerol acyltransferase (1-18:1, 2-18:1, 3-18:0), lipid particle (EC 2.3.1.20, 2.3.1.22), encoded by DGA1. PMID 22345606.
- triglyceride (1-18:1, 2-18:1, 3-18:0) + H2O → H+ + stearate + diglyceride (1-18:1, 2-18:1) in the lipid particle. TAG lipase (1-18:1, 2-18:1, 3-18:0), lipid particle (EC 3.1.1.-, 3.1.1.3), encoded by LDH1 or TGL4 or TGL3 or TGL5. PMID 22345606.
- oleoyl-CoA + diglyceride (1-18:1, 2-18:1) → coenzyme A + triglyceride (1-18:1, 2-18:1, 3-18:1) in the lipid particle. diacylglycerol acyltransferase (1-18:1, 2-18:1, 3-18:1), lipid particle (EC 2.3.1.20, 2.3.1.22), encoded by DGA1. PMID 22345606.
- triglyceride (1-18:1, 2-18:1, 3-18:1) + H2O → H+ + oleate + diglyceride (1-18:1, 2-18:1) in the lipid particle. TAG lipase (1-18:1, 2-18:1, 3-18:1), lipid particle (EC 3.1.1.-, 3.1.1.3), encoded by LDH1 or TGL4 or TGL3 or TGL5. PMID 22345606.
- diglyceride (1-18:1, 2-18:1) + H2O → H+ + oleate + 1-monoglyceride (18:1) in the lipid particle. DAG lipase (1-18:1, 2-18:1), lipid particle (EC 3.1.1.3), encoded by TGL3. PMID 22345606.
- H2O + 1,2-diacylglycerol 3-diphosphate (1-16:0, 2-16:1) → phosphatidate (1-16:0, 2-16:1) + phosphate + 2 H+ in the vacuolar membrane. DGPP phosphatase (1-16:0, 2-16:1), vacuolar membrane (EC 3.1.3.4, 3.1.3.81), encoded by DPP1. PMID 22345606. model.S(1658,1898) curated (PR #222)
- phosphatidate (1-16:0, 2-16:1) + H+ + ATP ⇌ ADP + 1,2-diacylglycerol 3-diphosphate (1-16:0, 2-16:1) in the vacuolar membrane. PA kinase (1-16:0, 2-16:1), vacuolar membrane, no gene assigned. model.S(1658,2942) curated (PR #222)
- H2O + 1,2-diacylglycerol 3-diphosphate (1-16:1, 2-16:1) → phosphate + phosphatidate (1-16:1, 2-16:1) + 2 H+ in the vacuolar membrane. DGPP phosphatase (1-16:1, 2-16:1), vacuolar membrane (EC 3.1.3.4, 3.1.3.81), encoded by DPP1. PMID 22345606. model.S(1658,1899) curated (PR #222)
- phosphatidate (1-16:1, 2-16:1) + H+ + ATP ⇌ ADP + 1,2-diacylglycerol 3-diphosphate (1-16:1, 2-16:1) in the vacuolar membrane. PA kinase (1-16:1, 2-16:1), vacuolar membrane, no gene assigned. model.S(1658,2943) curated (PR #222)
- H2O + 1,2-diacylglycerol 3-diphosphate (1-18:0, 2-16:1) → phosphate + phosphatidate (1-18:0, 2-16:1) + 2 H+ in the vacuolar membrane. DGPP phosphatase (1-18:0, 2-16:1), vacuolar membrane (EC 3.1.3.4, 3.1.3.81), encoded by DPP1. PMID 22345606. model.S(1658,1900) curated (PR #222)
- phosphatidate (1-18:0, 2-16:1) + H+ + ATP ⇌ ADP + 1,2-diacylglycerol 3-diphosphate (1-18:0, 2-16:1) in the vacuolar membrane. PA kinase (1-18:0, 2-16:1), vacuolar membrane, no gene assigned. model.S(1658,2944) curated (PR #222)
- H2O + 1,2-diacylglycerol 3-diphosphate (1-18:1, 2-16:1) → phosphate + phosphatidate (1-18:1, 2-16:1) + 2 H+ in the vacuolar membrane. DGPP phosphatase (1-18:1, 2-16:1), vacuolar membrane (EC 3.1.3.4, 3.1.3.81), encoded by DPP1. PMID 22345606. model.S(1658,1901) curated (PR #222)
- phosphatidate (1-18:1, 2-16:1) + H+ + ATP ⇌ ADP + 1,2-diacylglycerol 3-diphosphate (1-18:1, 2-16:1) in the vacuolar membrane. PA kinase (1-18:1, 2-16:1), vacuolar membrane, no gene assigned. model.S(1658,2945) curated (PR #222)
- H2O + 1,2-diacylglycerol 3-diphosphate (1-16:0, 2-18:1) → phosphate + phosphatidate (1-16:0, 2-18:1) + 2 H+ in the vacuolar membrane. DGPP phosphatase (1-16:0, 2-18:1), vacuolar membrane (EC 3.1.3.4, 3.1.3.81), encoded by DPP1. PMID 22345606. model.S(1658,1902) curated (PR #222)
- phosphatidate (1-16:0, 2-18:1) + H+ + ATP ⇌ ADP + 1,2-diacylglycerol 3-diphosphate (1-16:0, 2-18:1) in the vacuolar membrane. PA kinase (1-16:0, 2-18:1), vacuolar membrane, no gene assigned. model.S(1658,2946) curated (PR #222)
- H2O + 1,2-diacylglycerol 3-diphosphate (1-16:1, 2-18:1) → phosphate + phosphatidate (1-16:1, 2-18:1) + 2 H+ in the vacuolar membrane. DGPP phosphatase (1-16:1, 2-18:1), vacuolar membrane (EC 3.1.3.4, 3.1.3.81), encoded by DPP1. PMID 22345606. model.S(1658,1903) curated (PR #222)
- phosphatidate (1-16:1, 2-18:1) + H+ + ATP ⇌ ADP + 1,2-diacylglycerol 3-diphosphate (1-16:1, 2-18:1) in the vacuolar membrane. PA kinase (1-16:1, 2-18:1), vacuolar membrane, no gene assigned. model.S(1658,2947) curated (PR #222)
- H2O + 1,2-diacylglycerol 3-diphosphate (1-18:0, 2-18:1) → phosphate + phosphatidate (1-18:0, 2-18:1) + 2 H+ in the vacuolar membrane. DGPP phosphatase (1-18:0, 2-18:1), vacuolar membrane (EC 3.1.3.4, 3.1.3.81), encoded by DPP1. PMID 22345606. model.S(1658,1904) curated (PR #222)
- phosphatidate (1-18:0, 2-18:1) + H+ + ATP ⇌ ADP + 1,2-diacylglycerol 3-diphosphate (1-18:0, 2-18:1) in the vacuolar membrane. PA kinase (1-18:0, 2-18:1), vacuolar membrane, no gene assigned. model.S(1658,2948) curated (PR #222)
- H2O + 1,2-diacylglycerol 3-diphosphate (1-18:1, 2-18:1) → phosphate + phosphatidate (1-18:1, 2-18:1) + 2 H+ in the vacuolar membrane. DGPP phosphatase (1-18:1, 2-18:1), vacuolar membrane (EC 3.1.3.4, 3.1.3.81), encoded by DPP1. PMID 22345606. model.S(1658,1905) curated (PR #222)
- phosphatidate (1-18:1, 2-18:1) + H+ + ATP ⇌ ADP + 1,2-diacylglycerol 3-diphosphate (1-18:1, 2-18:1) in the vacuolar membrane. PA kinase (1-18:1, 2-18:1), vacuolar membrane, no gene assigned. model.S(1658,2949) curated (PR #222)
- H2O + 1,2-diacylglycerol 3-diphosphate (1-16:0, 2-16:1) → phosphatidate (1-16:0, 2-16:1) + phosphate + 2 H+ in the Golgi membrane. DGPP phosphatase (1-16:0, 2-16:1), Golgi membrane (EC 3.1.3.-, 3.1.3.4), encoded by LPP1. PMID 22345606. model.S(1640,1906) curated (PR #222)
- phosphatidate (1-16:0, 2-16:1) + H+ + ATP ⇌ ADP + 1,2-diacylglycerol 3-diphosphate (1-16:0, 2-16:1) in the Golgi membrane. PA kinase (1-16:0, 2-16:1), Golgi membrane, no gene assigned. model.S(1640,2934) curated (PR #222)
- H2O + 1,2-diacylglycerol 3-diphosphate (1-16:1, 2-16:1) → phosphate + phosphatidate (1-16:1, 2-16:1) + 2 H+ in the Golgi membrane. DGPP phosphatase (1-16:1, 2-16:1), Golgi membrane (EC 3.1.3.-, 3.1.3.4), encoded by LPP1. PMID 22345606. model.S(1640,1907) curated (PR #222)
- phosphatidate (1-16:1, 2-16:1) + H+ + ATP ⇌ ADP + 1,2-diacylglycerol 3-diphosphate (1-16:1, 2-16:1) in the Golgi membrane. PA kinase (1-16:1, 2-16:1), Golgi membrane, no gene assigned. model.S(1640,2935) curated (PR #222)
- H2O + 1,2-diacylglycerol 3-diphosphate (1-18:0, 2-16:1) → phosphate + phosphatidate (1-18:0, 2-16:1) + 2 H+ in the Golgi membrane. DGPP phosphatase (1-18:0, 2-16:1), Golgi membrane (EC 3.1.3.-, 3.1.3.4), encoded by LPP1. PMID 22345606. model.S(1640,1908) curated (PR #222)
- phosphatidate (1-18:0, 2-16:1) + H+ + ATP ⇌ ADP + 1,2-diacylglycerol 3-diphosphate (1-18:0, 2-16:1) in the Golgi membrane. PA kinase (1-18:0, 2-16:1), Golgi membrane, no gene assigned. model.S(1640,2936) curated (PR #222)
- H2O + 1,2-diacylglycerol 3-diphosphate (1-18:1, 2-16:1) → phosphate + phosphatidate (1-18:1, 2-16:1) + 2 H+ in the Golgi membrane. DGPP phosphatase (1-18:1, 2-16:1), Golgi membrane (EC 3.1.3.-, 3.1.3.4), encoded by LPP1. PMID 22345606. model.S(1640,1909) curated (PR #222)
- phosphatidate (1-18:1, 2-16:1) + H+ + ATP ⇌ ADP + 1,2-diacylglycerol 3-diphosphate (1-18:1, 2-16:1) in the Golgi membrane. PA kinase (1-18:1, 2-16:1), Golgi membrane, no gene assigned. model.S(1640,2937) curated (PR #222)
- H2O + 1,2-diacylglycerol 3-diphosphate (1-16:0, 2-18:1) → phosphate + phosphatidate (1-16:0, 2-18:1) + 2 H+ in the Golgi membrane. DGPP phosphatase (1-16:0, 2-18:1), Golgi membrane (EC 3.1.3.-, 3.1.3.4), encoded by LPP1. PMID 22345606. model.S(1640,1910) curated (PR #222)
- phosphatidate (1-16:0, 2-18:1) + H+ + ATP ⇌ ADP + 1,2-diacylglycerol 3-diphosphate (1-16:0, 2-18:1) in the Golgi membrane. PA kinase (1-16:0, 2-18:1), Golgi membrane, no gene assigned. model.S(1640,2938) curated (PR #222)
- H2O + 1,2-diacylglycerol 3-diphosphate (1-16:1, 2-18:1) → phosphate + phosphatidate (1-16:1, 2-18:1) + 2 H+ in the Golgi membrane. DGPP phosphatase (1-16:1, 2-18:1), Golgi membrane (EC 3.1.3.-, 3.1.3.4), encoded by LPP1. PMID 22345606. model.S(1640,1911) curated (PR #222)
- phosphatidate (1-16:1, 2-18:1) + H+ + ATP ⇌ ADP + 1,2-diacylglycerol 3-diphosphate (1-16:1, 2-18:1) in the Golgi membrane. PA kinase (1-16:1, 2-18:1), Golgi membrane, no gene assigned. model.S(1640,2939) curated (PR #222)
- H2O + 1,2-diacylglycerol 3-diphosphate (1-18:0, 2-18:1) → phosphate + phosphatidate (1-18:0, 2-18:1) + 2 H+ in the Golgi membrane. DGPP phosphatase (1-18:0, 2-18:1), Golgi membrane (EC 3.1.3.-, 3.1.3.4), encoded by LPP1. PMID 22345606. model.S(1640,1912) curated (PR #222)
- phosphatidate (1-18:0, 2-18:1) + H+ + ATP ⇌ ADP + 1,2-diacylglycerol 3-diphosphate (1-18:0, 2-18:1) in the Golgi membrane. PA kinase (1-18:0, 2-18:1), Golgi membrane, no gene assigned. model.S(1640,2940) curated (PR #222)
- H2O + 1,2-diacylglycerol 3-diphosphate (1-18:1, 2-18:1) → phosphate + phosphatidate (1-18:1, 2-18:1) + 2 H+ in the Golgi membrane. DGPP phosphatase (1-18:1, 2-18:1), Golgi membrane (EC 3.1.3.-, 3.1.3.4), encoded by LPP1. PMID 22345606. model.S(1640,1913) curated (PR #222)
- phosphatidate (1-18:1, 2-18:1) + H+ + ATP ⇌ ADP + 1,2-diacylglycerol 3-diphosphate (1-18:1, 2-18:1) in the Golgi membrane. PA kinase (1-18:1, 2-18:1), Golgi membrane, no gene assigned. model.S(1640,2941) curated (PR #222)

Subsystem: Glycerolipid metabolism